One subsystem of 1496.2546.PATRIC.KEGGprot.bhi (csbl/cdifficile_diet_interactions), a genome-scale metabolic model of an organism or community that the file does not name: 11 reactions and 5 genes.
The model file names no subsystems; reactions are grouped by the subsystem or pathway that their identifiers have in BiGG, VMH, KEGG or MetaCyc, so a group may be only a fragment of its pathway.
The model names genes by KEGG entries, such as bhy:BHWA1_00910. These are probably homologs, not this organism's own genes.

1. rxn07573, EC 1.1.1.-
   3-Oxostearoyl-CoA + NADPH + H+ ⇌ 3-Hydroxystearoyl-CoA + NADP  (cytosol)
   Genes: bhy:BHWA1_00910 or cdc:CD196_2416 or dwd:DSCW_59070 or cdc:CD196_1042

2. rxn11714, EC 3.1.2.2
   (5Z,8Z,11Z,14Z,17Z)-Icosapentaenoyl-CoA + H2O → Eicosapentaenoic acid + CoA + H+  (cytosol)
   Genes: rst:ATY39_10555

3. rxn11717, EC 3.1.2.2
   8,11,14-Icosatrienoyl-CoA + H2O → 8,11,14-Icosatrienoate + CoA + H+  (cytosol)
   Genes: rst:ATY39_10555

4. Arachidoyl-Coa Hydrolase, EC 3.1.2.2
   Icosanoyl-CoA + H2O → Arachidic acid + CoA + H+  (cytosol)
   Genes: rst:ATY39_10555

5. Oleoyl-CoA hydrolase, EC 3.1.2.-, 3.1.2.2
   Oleoyl-CoA + H2O → Oleate + CoA + H+  (cytosol)
   Genes: rst:ATY39_10555

6. rxn11713, EC 3.1.2.2
   alpha-Linolenoyl-CoA + H2O → Linolenate + CoA + H+  (cytosol)
   Genes: rst:ATY39_10555

7. Stearoyl-CoA hydrolase, EC 3.1.2.2
   strcoa + H2O → ocdca + CoA + H+  (cytosol)
   Genes: rst:ATY39_10555

8. rxn11715, EC 3.1.2.2
   (4Z,7Z,10Z,13Z,16Z,19Z)-Docosahexaenoyl-CoA + H2O → Docosahexaenoic acid + CoA + H+  (cytosol)
   Genes: rst:ATY39_10555

9. LINOLEOYL-RXN, EC 3.1.2.-, 3.1.2.2
   Linoleoyl-CoA + H2O → Linoleate + CoA + H+  (cytosol)
   Genes: rst:ATY39_10555

10. rxn11716, EC 3.1.2.2
   gamma-Linolenoyl-CoA + H2O → Gamolenic acid + CoA + H+  (cytosol)
   Genes: rst:ATY39_10555

11. R08183, EC 3.1.2.2
   Arachidonyl-CoA + H2O → Arachidonate + CoA + H+  (cytosol)
   Genes: rst:ATY39_10555

Genes: bhy:BHWA1_00910, cdc:CD196_2416, dwd:DSCW_59070, cdc:CD196_1042, rst:ATY39_10555

Subsystem: Biosynthesis of unsaturated fatty acids